glucosylglycerol biosynthesis in an organism or community that the file does not name
Subsystem of BC (cumbof/muODE), a genome-scale metabolic model of an organism or community that the file does not name. It holds 6 reactions and 2 genes.

reaction | equation | compartment | EC | gene rule | PMID
rxn00704_c0: alpha-D-Glucose 1-phosphate 1,6-phosphomutase | Glucose-1-phosphate ⇌ D-glucose-6-phosphate | cytosol | 5.4.2.2 | CP022412_2_3144 | -
rxn00778_c0: D-Ribose 1,5-phosphomutase | Ribose 1-phosphate ⇌ ribose-5-phosphate | cytosol | 5.4.2.2 | CP022412_2_3144 | -
rxn02379_c0: alpha-D-Hexose 1-phosphate 1,6-phosphomutase | alpha-D-Hexose 1-phosphate ⇌ alpha-D-Hexose 6-phosphate | cytosol | 5.4.2.2 | CP022412_2_3144 | -
rxn03635_c0: ADP-glucose:sn-glycerol-3-phosphate 2-b-D-glucosyltransferase | H+ + Glycerol-3-phosphate + ADPglucose ⇌ ADP + 2-(beta-D-Glucosyl)-sn-glycerol 3-phosphate | cytosol | 2.4.1.213 | CP022412_2_206 | -
rxn12204_c0: alpha-D-glucose 1,6-phosphomutase | Glucose-1-phosphate ⇌ beta-D-Glucose 6-phosphate | cytosol | 5.4.2.2 | CP022412_2_3144 | -
rxn15115_c0: D-Ribose 1,5-phosphomutase | Ribose 1-phosphate ⇌ alpha-D-Ribose 5-phosphate | cytosol | 5.4.2.2 | CP022412_2_3144 | -

Genes: CP022412_2_3144, CP022412_2_206